myb71 (jotech/gapseq): THRBIOSYN-GS
Organism: an organism or community that the file does not name
7 reactions and 5 genes.

- ATP + L-Aspartate <=> ADP + 4-Phospho-L-aspartate in the cytosol. ATP:L-aspartate 4-phosphotransferase (EC 2.7.2.4), encoded by MYb71_1_2395. KEGG R00480; MetaNetX MNXR96085.
- Phosphate + NADP + L-Aspartate4-semialdehyde <=> H+ + NADPH + 4-Phospho-L-aspartate in the cytosol. L-Aspartate-4-semialdehyde:NADP+ oxidoreductase (phosphorylating) (EC 1.2.1.11), encoded by MYb71_2_1590. KEGG R02291; MetaNetX MNXR96039.
- H+ + NADH + L-Aspartate4-semialdehyde => NAD + L-Homoserine in the cytosol. L-Homoserine:NAD+ oxidoreductase (EC 1.1.1.3), encoded by MYb71_1_1600. KEGG R01773; MetaNetX MNXR100735.
- ATP + L-Homoserine => H+ + ADP + O-Phospho-L-homoserine in the cytosol. ATP:L-homoserine O-phosphotransferase (EC 2.7.1.39), encoded by MYb71_1_527. KEGG R01771; MetaNetX MNXR100737.
- H2O + O-Phospho-L-homoserine <=> Phosphate + L-Threonine in the cytosol. O-phospho-L-homoserine phosphate-lyase (adding water;L-threonine-forming) (EC 4.2.3.1), encoded by MYb71_1_535. KEGG R01466; MetaNetX MNXR104846.
- H+ + NADPH + L-Aspartate4-semialdehyde => NADP + L-Homoserine in the cytosol. L-Homoserine:NADP+ oxidoreductase (EC 1.1.1.3), encoded by MYb71_1_1600. KEGG R01775; MetaNetX MNXR100734.
- H2O + 4-(Phosphonooxy)-threonine <=> Phosphate + 4-Hydroxy-L-threonine in the cytosol. O-Phospho-4-hydroxy-L-threonine phospho-lyase (adding water) (EC 4.2.3.1), encoded by MYb71_1_535. KEGG R05086; MetaNetX MNXR95024.